AGORA2 Pseudomonas putida H8234: Peptide metabolism
Organism: Pseudomonas putida H8234
18 reactions and 4 genes.
Reactions are grouped by the subsystem they have in other AGORA2 strains.

- L-alanyl-L-aspartate + H2O ⇌ L-alanine + L-aspartate in the cytoplasm. Hydrolysis of L-alanyl-L-aspartate (EC 3.4.11.23), encoded by L483_RS06030 or L483_RS05500 or L483_RS04740 or L483_RS07345.
- L-alanyl-L-glutamine + H2O ⇌ L-alanine + L-glutamine in the cytoplasm. Hydrolysis of L-alanyl-L-glutamine (EC 3.4.11.23), encoded by L483_RS05500 or L483_RS06030 or L483_RS04740 or L483_RS07345.
- L-alanyl-L-glutamate + H2O ⇌ L-alanine + L-glutamate in the cytoplasm. Hydrolysis of L-alanyl-L-glutamate (EC 3.4.11.23), encoded by L483_RS06030 or L483_RS05500 or L483_RS04740 or L483_RS07345.
- L-alanylglycine + H2O ⇌ L-alanine + Glycine in the cytoplasm. Hydrolysis of L-alanylglycine (EC 3.4.11.23), encoded by L483_RS06030 or L483_RS05500 or L483_RS04740 or L483_RS07345.
- L-alanyl-L-histidine + H2O ⇌ L-alanine + L-histidine in the cytoplasm. Hydrolysis of L-alanyl-L-histidine (EC 3.4.11.23), encoded by L483_RS05500 or L483_RS06030 or L483_RS04740 or L483_RS07345.
- L-alanyl-L-leucine + H2O ⇌ L-alanine + L-leucine in the cytoplasm. Hydrolysis of L-alanyl-L-leucine (EC 3.4.11.23), encoded by L483_RS05500 or L483_RS06030 or L483_RS04740 or L483_RS07345.
- L-alanyl-L-threonine + H2O ⇌ L-alanine + L-threonine in the cytoplasm. Hydrolysis of L-alanyl-L-threonine (EC 3.4.11.23), encoded by L483_RS05500 or L483_RS06030 or L483_RS04740 or L483_RS07345.
- H2O + L-methionyl-L-alanine ⇌ L-alanine + L-methionine in the cytoplasm. Hydrolysis of L-methionyl-L-alanine (EC 3.4.11.23), encoded by L483_RS06030 or L483_RS05500 or L483_RS04740 or L483_RS07345.
- Glycyl-L-methionine + H2O ⇌ Glycine + L-methionine in the cytoplasm. Hydrolysis of Glycyl-L-methionine (EC 3.4.11.23), encoded by L483_RS05500 or L483_RS06030 or L483_RS04740 or L483_RS07345.
- Glycyl-L-asparagine + H2O ⇌ L-asparagine + Glycine in the cytoplasm. Hydrolysis of Glycyl-L-asparagine (EC 3.4.11.23), encoded by L483_RS06030 or L483_RS05500 or L483_RS04740 or L483_RS07345.
- Glycyl-L-aspartate + H2O ⇌ L-aspartate + Glycine in the cytoplasm. Hydrolysis of Glycyl-L-aspartate (EC 3.4.11.23), encoded by L483_RS06030 or L483_RS05500 or L483_RS04740 or L483_RS07345.
- Glycyl-L-glutamine + H2O ⇌ L-glutamine + Glycine in the cytoplasm. Hydrolysis of Glycyl-L-glutamine (EC 3.4.11.23), encoded by L483_RS06030 or L483_RS05500 or L483_RS04740 or L483_RS07345.
- Glycyl-L-glutamate + H2O ⇌ L-glutamate + Glycine in the cytoplasm. Hydrolysis of Glycyl-L-glutamate (EC 3.4.11.23), encoded by L483_RS05500 or L483_RS06030 or L483_RS04740 or L483_RS07345.
- Glycylleucine + H2O ⇌ Glycine + L-leucine in the cytoplasm. Hydrolysis of Glycylleucine (EC 3.4.11.2), encoded by L483_RS05500 or L483_RS06030 or L483_RS04740 or L483_RS07345.
- Glycylphenylalanine + H2O ⇌ Glycine + L-phenylalanine in the cytoplasm. Hydrolysis of Glycylphenylalanine (EC 3.4.11.2), encoded by L483_RS06030 or L483_RS05500 or L483_RS04740 or L483_RS07345.
- Glycylproline + H2O ⇌ Glycine + L-proline in the cytoplasm. Hydrolysis of Prolylglycine (EC 3.4.13.18), encoded by L483_RS05500 or L483_RS06030 or L483_RS04740 or L483_RS07345.
- Glycyl-L-tyrosine + H2O ⇌ Glycine + L-tyrosine in the cytoplasm. Hydrolysis of Glycyl-L-tyrosine (EC 3.4.11.23), encoded by L483_RS06030 or L483_RS05500 or L483_RS04740 or L483_RS07345.
- Gly-Cys + H2O → L-cysteine + Glycine in the cytoplasm. Gly-Cys aminopeptidase, encoded by L483_RS05500 or L483_RS06030 or L483_RS04740 or L483_RS07345.

Genes: L483_RS06030, L483_RS05500, L483_RS04740, L483_RS07345